The Consensus Genome-Scale Metabolic Model of Yeast (hongzhonglu/digital_cell_course): Pantothenate and coa biosynthesis
Organism: Saccharomyces cerevisiae S288C
11 reactions and 11 genes.

- 2-dehydropantoate + H+ + NADPH => (R)-pantoate + NADP(+) in the cytoplasm. 2-dehydropantoate 2-reductase (EC 1.1.1.169), encoded by PAN5.
- (R)-pantoate + ATP + beta-alanine => (R)-pantothenate + AMP + diphosphate + H+ in the cytoplasm. pantothenate synthase (EC 6.3.2.1), encoded by PAN6.
- (R)-pantothenate + ATP => (R)-4'-phosphopantothenic acid + ADP + H+ in the cytoplasm. pantothenate kinase (EC 2.7.1.33), encoded by CAB1.
- (R)-4'-phosphopantothenic acid + CTP + L-cysteine => CMP + diphosphate + H+ + N-[(R)-4-phosphonopantothenoyl]-L-cysteine in the cytoplasm. phosphopantothenate-cysteine ligase (EC 6.3.2.5), encoded by CAB2.
- H+ + N-[(R)-4-phosphonopantothenoyl]-L-cysteine => carbon dioxide + pantetheine 4'-phosphate in the cytoplasm. phosphopantothenoylcysteine decarboxylase (EC 4.1.1.36), encoded by CAB3 and SIS2 and VHS3.
- ATP + H+ + pantetheine 4'-phosphate => 3'-dephospho-CoA + diphosphate in the cytoplasm. pantetheine-phosphate adenylyltransferase (EC 2.7.7.3), encoded by CAB4. PMID 19266201.
- 3'-dephospho-CoA + ATP => ADP + coenzyme A + H+ in the cytoplasm. dephospho-CoA kinase, encoded by CAB5.
- 3-methyl-2-oxobutanoate + 5,10-methylenetetrahydrofolate + H2O => 2-dehydropantoate + THF in the mitochondrion. 3-methyl-2-oxobutanoate hydroxymethyltransferase (EC 2.1.2.11), encoded by ECM31.
- coenzyme A + H2O => adenosine 3',5'-bismonophosphate + 2 H+ + pantetheine 4'-phosphate in the mitochondrion. acyl carrier protein synthase (EC 2.7.8.7), encoded by PPT2.
- ATP + H+ + pantetheine 4'-phosphate => 3'-dephospho-CoA + diphosphate in the mitochondrion. panthetheine-phosphate adenylyltransferase, no gene assigned.
- 3'-dephospho-CoA + ATP => ADP + coenzyme A + H+ in the mitochondrion. dephospho-CoA kinase (EC 2.7.1.24), encoded by CAB5.